A KEGG organism pathway
Organism: Ehrlichia sp. JZT12 (Prokaryotes > Bacteria > Alphaproteobacteria > Ehrlichia)
The steps and any description are KEGG's general ones. This genome's genes are matched to them by orthology.

Reaction sequence 1
1. D-Fructose 6-phosphate + D-Glyceraldehyde 3-phosphate <=> D-Erythrose 4-phosphate + D-Xylulose 5-phosphate (R01067, EC 2.2.1.1). Catalysed by transketolase: tkt (K6025_04055).
2. D-Erythrose 4-phosphate + D-Fructose 6-phosphate <=> Sedoheptulose 7-phosphate + D-Glyceraldehyde 3-phosphate. Sedoheptulose 7-phosphate + D-Glyceraldehyde 3-phosphate <=> D-Erythrose 4-phosphate + D-Fructose 6-phosphate (R08575, EC 2.2.1.2). Catalysed by transaldolase: K6025_03515.
3. Sedoheptulose 7-phosphate + D-Glyceraldehyde 3-phosphate <=> D-Ribose 5-phosphate + D-Xylulose 5-phosphate (R01641, EC 2.2.1.1). Catalysed by transketolase: tkt.
4. D-Xylulose 5-phosphate <=> D-Ribulose 5-phosphate. D-Ribulose 5-phosphate <=> D-Xylulose 5-phosphate (R01529, EC 5.1.3.1). Catalysed by ribulose-phosphate 3-epimerase: rpe (K6025_00465).
5. D-Ribulose 5-phosphate <=> D-Ribose 5-phosphate. D-Ribose 5-phosphate <=> D-Ribulose 5-phosphate (R01056, EC 5.3.1.6). Catalysed by ribose 5-phosphate isomerase B: rpiB (K6025_03155).

Reaction sequence 2 (genes listed for only part of it)
1. CO2 + D-Ribulose 1,5-bisphosphate <=> 3-Phospho-D-glycerate. Reaction R00024. No gene is listed for this step.
2. 3-Phospho-D-glycerate <=> 3-Phospho-D-glyceroyl phosphate. ATP + 3-Phospho-D-glycerate <=> ADP + 3-Phospho-D-glyceroyl phosphate (R01512, EC 2.7.2.3). Catalysed by phosphoglycerate kinase: K6025_00575.
3. 3-Phospho-D-glyceroyl phosphate <=> D-Glyceraldehyde 3-phosphate. D-Glyceraldehyde 3-phosphate + Orthophosphate + NAD+ <=> 3-Phospho-D-glyceroyl phosphate + NADH + H+ (R01061, EC 1.2.1.12). Catalysed by glyceraldehyde 3-phosphate dehydrogenase (phosphorylating): gap (K6025_00765).
4. D-Glyceraldehyde 3-phosphate <=> Glycerone phosphate (R01015, EC 5.3.1.1). Catalysed by triosephosphate isomerase (TIM): K6025_03115.
5. D-Glyceraldehyde 3-phosphate + Glycerone phosphate <=> D-Fructose 1,6-bisphosphate. D-Fructose 1,6-bisphosphate <=> Glycerone phosphate + D-Glyceraldehyde 3-phosphate (R01068, EC 4.1.2.13). Catalysed by fructose-bisphosphate aldolase, class I: K6025_00405.
6. D-Fructose 1,6-bisphosphate <=> D-Fructose 6-phosphate. D-Fructose 1,6-bisphosphate + H2O <=> D-Fructose 6-phosphate + Orthophosphate (R00762, EC 3.1.3.11). Catalysed by fructose-1,6-bisphosphatase II: glpX (K6025_04525).
7. D-Fructose 6-phosphate + D-Glyceraldehyde 3-phosphate <=> D-Erythrose 4-phosphate + D-Xylulose 5-phosphate. Reaction R01067 (tkt), as in step 1 of reaction sequence 1.
8. D-Erythrose 4-phosphate + Glycerone phosphate <=> Sedoheptulose 1,7-bisphosphate. Sedoheptulose 1,7-bisphosphate <=> Glycerone phosphate + D-Erythrose 4-phosphate (R01829, EC 4.1.2.13). Catalysed by fructose-bisphosphate aldolase, class I: K6025_00405.
9. From the product of step 7: D-Erythrose 4-phosphate + D-Fructose 6-phosphate <=> Sedoheptulose 7-phosphate + D-Glyceraldehyde 3-phosphate. Reaction R08575 (K6025_03515), as in step 2 of reaction sequence 1.
10. From the product of step 8: Sedoheptulose 1,7-bisphosphate <=> Sedoheptulose 7-phosphate. Reaction R01845. No gene is listed for this step.
11. Sedoheptulose 7-phosphate + D-Glyceraldehyde 3-phosphate <=> D-Ribose 5-phosphate + D-Xylulose 5-phosphate. Reaction R01641 (tkt), as in step 3 of reaction sequence 1.
12. D-Ribose 5-phosphate <=> D-Ribulose 5-phosphate. Reaction R01056 (rpiB), as in step 5 of reaction sequence 1.
13. From the product of step 11: D-Xylulose 5-phosphate <=> D-Ribulose 5-phosphate. Reaction R01529 (rpe), as in step 4 of reaction sequence 1.
14. D-Ribulose 5-phosphate <=> D-Ribulose 1,5-bisphosphate. Reaction R01523. No gene is listed for this step.

Further reactions
* Propanoyl-CoA <=> (S)-Methylmalonyl-CoA. ATP + Propanoyl-CoA + HCO3- <=> ADP + Orthophosphate + (S)-Methylmalonyl-CoA (R01859, EC 6.4.1.3). Catalysed by propionyl-CoA carboxylase alpha subunit: K6025_03945; propionyl-CoA carboxylase beta subunit: K6025_03435.
* Succinate <=> Fumarate. Quinone + Succinate <=> Hydroquinone + Fumarate (R02164, EC 1.3.5.1). Catalysed by succinate dehydrogenase flavoprotein subunit: sdhA (K6025_04710); succinate dehydrogenase iron-sulfur subunit: K6025_04705; succinate dehydrogenase cytochrome b subunit: sdhC (K6025_01720); succinate dehydrogenase membrane anchor subunit: sdhD (K6025_01725).
* Fumarate <=> (S)-Malate. (S)-Malate <=> Fumarate + H2O (R01082, EC 4.2.1.2). Catalysed by fumarate hydratase, class II: fumC (K6025_04455).
* Pyruvate <=> Phosphoenolpyruvate. ATP + Pyruvate + Orthophosphate <=> AMP + Phosphoenolpyruvate + Diphosphate (R00206, EC 2.7.9.1). Catalysed by pyruvate, orthophosphate dikinase: ppdK (K6025_04640).
* Oxaloacetate <=> (S)-Malate. (S)-Malate + NAD+ <=> Oxaloacetate + NADH + H+ (R00342, EC 1.1.1.37). Catalysed by malate dehydrogenase: mdh (K6025_03140).
* Succinate <=> Succinyl-CoA. ATP + Succinate + CoA <=> ADP + Orthophosphate + Succinyl-CoA (R00405, EC 6.2.1.5). Catalysed by succinyl-CoA synthetase alpha subunit: sucD (K6025_01495); succinyl-CoA synthetase beta subunit: sucC (K6025_01500).
* Isocitrate <=> cis-Aconitate. Isocitrate <=> cis-Aconitate + H2O (R01900, EC 4.2.1.3). Catalysed by aconitate hydratase A / 2-methylisocitrate dehydratase: acnA (K6025_01320).
* cis-Aconitate <=> Citrate. Citrate <=> cis-Aconitate + H2O (R01325, EC 4.2.1.3). Catalysed by aconitate hydratase A / 2-methylisocitrate dehydratase: acnA.
* Oxaloacetate + Acetyl-CoA <=> Citrate. Citrate + CoA <=> Acetyl-CoA + H2O + Oxaloacetate (R00351, EC 2.3.3.1). Catalysed by citrate synthase: K6025_00230.
* Glycine <=> L-Serine. 5,10-Methylenetetrahydrofolate + Glycine + H2O <=> Tetrahydrofolate + L-Serine (R00945, EC 2.1.2.1). Catalysed by glycine hydroxymethyltransferase: K6025_04725.
* 2-Phospho-D-glycerate <=> Phosphoenolpyruvate. 2-Phospho-D-glycerate <=> Phosphoenolpyruvate + H2O (R00658, EC 4.2.1.11). Catalysed by enolase 1/2/3: eno (K6025_03665).
* 10-Formyltetrahydrofolate <=> 5,10-Methenyltetrahydrofolate. 5,10-Methenyltetrahydrofolate + H2O <=> 10-Formyltetrahydrofolate + H+ (R01655, EC 3.5.4.9). Catalysed by methylenetetrahydrofolate dehydrogenase (NADP+) / methenyltetrahydrofolate cyclohydrolase: folD (K6025_04670).
* 5,10-Methenyltetrahydrofolate <=> 5,10-Methylenetetrahydrofolate. 5,10-Methylenetetrahydrofolate + NADP+ <=> 5,10-Methenyltetrahydrofolate + NADPH (R01220, EC 1.5.1.5). Catalysed by methylenetetrahydrofolate dehydrogenase (NADP+) / methenyltetrahydrofolate cyclohydrolase: folD.
* (2R)-3-Sulfolactate <=> 3-Sulfopyruvate. (2R)-3-Sulfolactate + NAD+ <=> 3-Sulfopyruvate + NADH + H+ (R07136, EC 1.1.1.37). Catalysed by malate dehydrogenase: mdh.
* L-Aspartate <=> 4-Phospho-L-aspartate. ATP + L-Aspartate <=> ADP + 4-Phospho-L-aspartate (R00480, EC 2.7.2.4). Catalysed by aspartate kinase: K6025_01420.
* 4-Phospho-L-aspartate <=> L-Aspartate 4-semialdehyde. L-Aspartate 4-semialdehyde + Orthophosphate + NADP+ <=> 4-Phospho-L-aspartate + NADPH + H+ (R02291, EC 1.2.1.11). Catalysed by aspartate-semialdehyde dehydrogenase: K6025_00735.
* (Z)-But-2-ene-1,2,3-tricarboxylate <=> (2S,3R)-3-Hydroxybutane-1,2,3-tricarboxylate. (2S,3R)-3-Hydroxybutane-1,2,3-tricarboxylate <=> (Z)-But-2-ene-1,2,3-tricarboxylate + H2O (R04425, EC 4.2.1.99). Catalysed by aconitate hydratase A / 2-methylisocitrate dehydratase: acnA.
* Pyruvate <=> Acetyl-CoA. Pyruvate + CoA + NAD+ <=> Acetyl-CoA + CO2 + NADH + H+ (R00209, EC 1.2.1.104). Catalysed by pyruvate dehydrogenase E1 component subunit alpha: pdhA (K6025_05420); pyruvate dehydrogenase E1 component subunit beta: K6025_00110; dihydrolipoyl dehydrogenase: lpdA (K6025_01450), lpdA (K6025_03830); pyruvate dehydrogenase E2 component (dihydrolipoyllysine-residue acetyltransferase): K6025_00400.
* 2-Oxoglutarate <=> Succinyl-CoA. 2-Oxoglutarate + CoA + NAD+ <=> Succinyl-CoA + CO2 + NADH + H+ (R08549, EC 1.2.1.105). Catalysed by 2-oxoglutarate dehydrogenase E1 component: K6025_02115; dihydrolipoyl dehydrogenase: lpdA; 2-oxoglutarate dehydrogenase E2 component (dihydrolipoamide succinyltransferase): odhB (K6025_01170).
* L-Glutamate <=> L-Glutamyl-tRNA(Glu). tRNA(Glu) + L-Glutamate + ATP <=> L-Glutamyl-tRNA(Glu) + Diphosphate + AMP (R05578, EC 6.1.1.17). Catalysed by glutamyl-tRNA synthetase: gltX (K6025_05470).
* 5-Aminolevulinate <=> Porphobilinogen. 2 5-Aminolevulinate <=> Porphobilinogen + 2 H2O (R00036, EC 4.2.1.24). Catalysed by porphobilinogen synthase: hemB (K6025_02150).
* Hydroxymethylbilane <=> Uroporphyrinogen III. Hydroxymethylbilane <=> Uroporphyrinogen III + H2O (R03165, EC 4.2.1.75). Catalysed by uroporphyrinogen-III synthase: K6025_03975.
* D-Ribose 5-phosphate <=> 5-Phospho-alpha-D-ribose 1-diphosphate. ATP + D-Ribose 5-phosphate <=> AMP + 5-Phospho-alpha-D-ribose 1-diphosphate (R01049, EC 2.7.6.1). Catalysed by ribose-phosphate pyrophosphokinase: prs (K6025_01330).
* L-Serine <=> 5,10-Methylenetetrahydromethanopterin. L-Serine + 5,6,7,8-Tetrahydromethanopterin <=> 5,10-Methylenetetrahydromethanopterin + Glycine + H2O (R09099, EC 2.1.2.1). Catalysed by glycine hydroxymethyltransferase: K6025_04725.
* 2-Phospho-D-glycerate <=> 3-Phospho-D-glycerate (R01518, EC 5.4.2.12). Catalysed by 2,3-bisphosphoglycerate-independent phosphoglycerate mutase: gpmI (K6025_03840).
* L-Aspartate 4-semialdehyde <=> (2S,4S)-4-Hydroxy-2,3,4,5-tetrahydrodipicolinate. L-Aspartate 4-semialdehyde + Pyruvate <=> (2S,4S)-4-Hydroxy-2,3,4,5-tetrahydrodipicolinate + H2O (R10147, EC 4.3.3.7). Catalysed by 4-hydroxy-tetrahydrodipicolinate synthase: dapA (K6025_02125).
* Ammonia <=> L-Glutamine. ATP + L-Glutamate + Ammonia <=> ADP + Orthophosphate + L-Glutamine (R00253, EC 6.3.1.2). Catalysed by glutamine synthetase: glnA (K6025_00440).
* D-Fructose 1-phosphate <=> Glycerone phosphate. D-Fructose 1-phosphate <=> Glycerone phosphate + D-Glyceraldehyde (R02568, EC 4.1.2.13). Catalysed by fructose-bisphosphate aldolase, class I: K6025_00405.
* Pyridoxamine <=> Pyridoxal. Pyridoxamine + H2O + Oxygen <=> Pyridoxal + Ammonia + Hydrogen peroxide (R01710, EC 1.4.3.5). Catalysed by pyridoxamine 5'-phosphate oxidase: pdxH (K6025_01685).
* Pyridoxine <=> Pyridoxal. Pyridoxine + Oxygen <=> Pyridoxal + Hydrogen peroxide (R01711, EC 1.4.3.5). Catalysed by pyridoxamine 5'-phosphate oxidase: pdxH.
* N-Succinyl-LL-2,6-diaminoheptanedioate <=> LL-2,6-Diaminoheptanedioate. N-Succinyl-LL-2,6-diaminoheptanedioate + H2O <=> Succinate + LL-2,6-Diaminoheptanedioate (R02734, EC 3.5.1.18). Catalysed by succinyl-diaminopimelate desuccinylase: dapE (K6025_00130).
* LL-2,6-Diaminoheptanedioate <=> meso-2,6-Diaminoheptanedioate (R02735, EC 5.1.1.7). Catalysed by diaminopimelate epimerase: dapF (K6025_00585).
* meso-2,6-Diaminoheptanedioate <=> L-Lysine. meso-2,6-Diaminoheptanedioate <=> L-Lysine + CO2 (R00451, EC 4.1.1.20). Catalysed by diaminopimelate decarboxylase: lysA (K6025_03955).
* D-Allose 6-phosphate <=> D-Allulose 6-phosphate (R09030, EC 5.3.1.6). Catalysed by ribose 5-phosphate isomerase B: rpiB.
* 2,3,4,5-Tetrahydrodipicolinate <=> N-Succinyl-2-L-amino-6-oxoheptanedioate. Succinyl-CoA + 2,3,4,5-Tetrahydrodipicolinate + H2O <=> CoA + N-Succinyl-2-L-amino-6-oxoheptanedioate (R04365, EC 2.3.1.117). Catalysed by 2,3,4,5-tetrahydropyridine-2,6-dicarboxylate N-succinyltransferase: dapD (K6025_00560).
* N-Succinyl-LL-2,6-diaminoheptanedioate <=> N-Succinyl-2-L-amino-6-oxoheptanedioate. N-Succinyl-LL-2,6-diaminoheptanedioate + 2-Oxoglutarate <=> N-Succinyl-2-L-amino-6-oxoheptanedioate + L-Glutamate (R04475, EC 2.6.1.17). Catalysed by acetylornithine/N-succinyldiaminopimelate aminotransferase: K6025_01860.

The pathway described above: Microbial metabolism in diverse environments - Ehrlichia sp. JZT12
KEGG pathway ehj01120
Class: Pathway map

Modules complete in this genome
* Pentose phosphate pathway, non-oxidative phase, fructose-6P => ribose-5P (M00007)
